One subsystem of Bacteroides_thetaiotaomicron_VPI_5482.mat&Lactobacillus_plantarum_JDM1.mat (Aruldoss-Immanuel/Community_model), a genome-scale metabolic model of Bacteroides thetaiotaomicron: 23 reactions and 28 genes.

- D-Fructose 1-phosphate <=> Dihydroxyacetone phosphate + D-Glyceraldehyde in the c org1. D-Fructose 1-Phosphate D-Glyceraldehyde-3-Phosphate-Lyase, encoded by 6666666.58896.peg.1803_org1.
- L-Fuculose 1-phosphate <=> Dihydroxyacetone phosphate + (S)-lactaldehyde in the c org1. L-fuculose 1-phosphate aldolase, encoded by 226186.12.peg.1301_org1.
- L-Rhamnulose 1-phosphate <=> Dihydroxyacetone phosphate + (S)-lactaldehyde in the c org1. Rhamnulose-1-phosphate aldolase, encoded by 6666666.58896.peg.4016_org1.
- L-fucose <=> L-fuculose in the c org1. L-fucose isomerase, encoded by 226186.12.peg.1300_org1.
- ATP + L-fuculose => ADP + L-Fuculose 1-phosphate + H+ in the c org1. L-fuculokinase, encoded by 226186.12.peg.1302_org1.
- GDP-4-dehydro-6-deoxy-alpha-D-mannose(2-) + H+ + NADPH => GDP-L-fucose(2-) + NADP+ in the c org1. GDP-L-Fucose Synthase, encoded by 6666666.58896.peg.1303_org1.
- ATP + D-Mannose => ADP + H+ + D-Mannose 6-phosphate in the c org1. Hexokinase (D-Mannose:ATP), no gene assigned.
- D-Mannose 6-phosphate <=> D-Fructose 6-phosphate in the c org1. Mannose-6-Phosphate Isomerase, encoded by 6666666.58896.peg.394_org1.
- GDP + H+ + D-Mannose 1-phosphate => GDP-alpha-D-mannose(2-) + phosphate in the c org1. Mannose-1-Phosphate Guanylyltransferase (GDP), encoded by 6666666.58896.peg.639_org1 or 6666666.58896.peg.640_org1 or 6666666.58896.peg.2972_org1 or 6666666.58896.peg.586_org1.
- L-Rhamnose <=> L-Rhamnulose in the c org1. L-rhamnose isomerase, encoded by 6666666.58896.peg.4014_org1.
- ATP + L-Rhamnulose => ADP + H+ + L-Rhamnulose 1-phosphate in the c org1. rhamnulokinase, encoded by 6666666.58896.peg.4013_org1.
- D-glucose <=> D-Fructose in the c org1. xylose isomerase, encoded by 6666666.58896.peg.839_org1.
- ATP + D-Fructose => ADP + D-Fructose 6-phosphate + H+ in the c org1. Hexokinase (D-Fructose:ATP), encoded by 6666666.58896.peg.3535_org1 or 6666666.58896.peg.1870_org1.
- D-Fructose 1-phosphate <=> Dihydroxyacetone phosphate + D-Glyceraldehyde in the c org2. D-Fructose 1-Phosphate D-Glyceraldehyde-3-Phosphate-Lyase, encoded by 644042.15.peg.292_org2.
- L-Rhamnulose 1-phosphate <=> Dihydroxyacetone phosphate + (S)-lactaldehyde in the c org2. Rhamnulose-1-phosphate aldolase, encoded by 644042.15.peg.2971_org2.
- ATP + D-Mannose => ADP + H+ + D-Mannose 6-phosphate in the c org2. Hexokinase (D-Mannose:ATP), no gene assigned.
- D-Mannose 6-phosphate <=> D-Fructose 6-phosphate in the c org2. Mannose-6-Phosphate Isomerase, encoded by 644042.15.peg.2046_org2.
- D-Fructose 6-phosphate + phosphate => Acetyl phosphate + D-Erythrose 4-phosphate + H2O in the c org2. D-Fructose-6-phosphate D-erythrose-4-phosphate-lyase, encoded by 644042.15.peg.2201_org2 or 644042.15.peg.2935_org2.
- D-Mannitol 1-phosphate + NAD+ <=> D-Fructose 6-phosphate + H+ + NADH in the c org2. mannitol-1-phosphate 5-dehydrogenase, encoded by 644042.15.peg.217_org2.
- NAD+ + D-Sorbitol 6-phosphate <=> D-Fructose 6-phosphate + H+ + NADH in the c org2. sorbitol-6-phosphate dehydrogenase, encoded by 644042.15.peg.3021_org2.
- ATP + D-Fructose => ADP + D-Fructose 6-phosphate + H+ in the c org2. Hexokinase (D-Fructose:ATP), encoded by 644042.15.peg.3002_org2 or 644042.15.peg.2684_org2 or 644042.15.peg.173_org2.
- L-Rhamnose <=> L-Rhamnulose in the c org2. L-rhamnose isomerase, encoded by 644042.15.peg.2972_org2.
- ATP + L-Rhamnulose => ADP + H+ + L-Rhamnulose 1-phosphate in the c org2. rhamnulokinase, encoded by 644042.15.peg.2974_org2.

Subsystem: Fructose and mannose metabolism